One subsystem of AGORA2 Escherichia coli KTE96, a genome-scale metabolic model of Escherichia coli KTE96, version 2.01: 16 reactions and 13 genes.

- ATP + 5-Phospho-alpha-D-ribose 1-diphosphate → Diphosphate + 1-(5-Phosphoribosyl)-ATP in the cytosol. ATP phosphoribosyltransferase (EC 2.4.2.17), encoded by 1182697.3.121_1.peg. MetaNetX MNXR68424.
- H2O + 1-(5-Phosphoribosyl)-ATP → H+ + Diphosphate + 1-(5-Phosphoribosyl)-AMP in the cytosol. phosphoribosyl-ATP pyrophosphatase (EC 3.6.1.31), encoded by 1182697.3.128_5_4.peg. MetaNetX MNXR4426.
- H2O + 1-(5-Phosphoribosyl)-AMP → 1-(5-Phosphoribosyl)-5-[(5-phosphoribosylamino)methylideneamino]imidazole-4-carboxamide in the cytosol. phosphoribosyl-AMP cyclohydrolase (EC 3.5.4.19), encoded by 1182697.3.128_5_4.peg. MetaNetX MNXR4424.
- 1-(5-Phosphoribosyl)-5-[(5-phosphoribosylamino)methylideneamino]imidazole-4-carboxamide ⇌ 5-[(5-phospho-1-deoxyribulos-1-ylamino)methylideneamino]-1-(5-phosphoribosyl)imidazole-4-carboxamide in the cytosol. 1-(5-phosphoribosyl)-5-[(5-phosphoribosylamino)methylideneamino)imidazole-4-carboxamide isomerase (EC 5.3.1.16), encoded by 1182697.3.126_6.peg. MetaNetX MNXR4439.
- L-glutamine + 5-[(5-phospho-1-deoxyribulos-1-ylamino)methylideneamino]-1-(5-phosphoribosyl)imidazole-4-carboxamide → 5-Amino-1-(5-Phospho-D-ribosyl)imidazole-4-carboxamide + D-erythro-1-(Imidazol-4-yl)glycerol 3-phosphate + L-glutamate + H+ in the cytosol. Imidazole-glycerol-3-phosphate synthase (EC 2.4.2.-), encoded by 1182697.3.125_7.peg. MetaNetX MNXR31741.
- D-erythro-1-(Imidazol-4-yl)glycerol 3-phosphate → H2O + 3-(Imidazol-4-yl)-2-oxopropyl phosphate in the cytosol. imidazoleglycerol-phosphate dehydratase (EC 4.2.1.19), encoded by 1182697.3.124_11_8.peg. MetaNetX MNXR3090.
- 2-Oxoglutarate + L-Histidinol phosphate ⇌ L-glutamate + 3-(Imidazol-4-yl)-2-oxopropyl phosphate in the cytosol. Histidinol-phosphate aminotransferase (EC 2.6.1.9), encoded by 1182697.3.123_9.peg. MetaNetX MNXR31722.
- H2O + L-Histidinol phosphate → L-Histidinol + phosphate in the cytosol. histidinol-phosphatase (EC 3.1.3.15), encoded by 1182697.3.124_11_8.peg. MetaNetX MNXR2969.
- H2O + L-Histidinol + 2 NAD+ → 3 H+ + L-histidine + 2 NADH in the cytosol. histidinol dehydrogenase (EC 1.1.1.23), encoded by 1182697.3.122_15.peg. MetaNetX MNXR2968.
- L-histidine → Ammonium + Urocanate in the cytosol. Histidase (EC 4.3.1.3), encoded by A1WG_RS05745. MetaNetX MNXR83116.
- H2O + Urocanate → 4-Imidazolone-5-propanoate in the cytosol. Urocanase (EC 4.2.1.49), encoded by A1WG_RS05770. KEGG R02914; MetaNetX MNXR105150.
- 4-Imidazolone-5-propanoate + H2O → N-Formimidoyl-L-glutamate + H+ in the cytosol. Imidazolonepropionase (EC 3.5.2.7), encoded by A1WG_RS05755. Rhea 23663; KEGG R02288; MetaNetX MNXR100896.
- N-Formimidoyl-L-glutamate + H2O + H+ → Formamide + L-glutamate in the cytosol. formimidoylglutamase (EC 3.5.3.8), encoded by A1WG_RS05750. MetaNetX MNXR33152.
- L-Histidinol + NAD+ ⇌ H+ + L-Histidinal + NADH in the cytosol. L-histidinol:NAD+ oxidoreductase, encoded by A1WG_RS20620. MetaNetX MNXR58251.
- H2O + L-Histidinal + NAD+ → 2 H+ + L-histidine + NADH in the cytosol. L-histidinal:NAD+ oxidoreductase, encoded by A1WG_RS20620. MetaNetX MNXR59227.
- H2O + Indole-3-acetamide → indole-3-acetate + Ammonium in the cytosol. iad[c] amidohydrolase (EC 3.5.1.4), encoded by A1WG_RS08065. MetaNetX MNXR81679.

Subsystem: Histidine metabolism